# Arginine and proline metabolism - Enterobacter sp. HK169
KEGG pathway enhk00330
Organism: Enterobacter sp. HK169 (Prokaryotes > Bacteria > Enterobacteria > Enterobacter)
Genes are placed on KEGG's reference pathway by orthology. The organism may not use every step.
Only part of this genome's gene assignments is listed here.
Class: Metabolism > Amino acid metabolism

Proline biosynthesis, glutamate => proline (module M00015, complete in this genome)
1. L-Glutamate => L-Glutamyl 5-phosphate. ATP + L-Glutamate <=> ADP + L-Glutamyl 5-phosphate (R00239, EC 2.7.2.11). Catalysed by glutamate 5-kinase: proB (EnteroDNA1_03637).
2. L-Glutamyl 5-phosphate => L-Glutamate 5-semialdehyde. L-Glutamate 5-semialdehyde + Orthophosphate + NADP+ <=> L-Glutamyl 5-phosphate + NADPH + H+ (R03313, EC 1.2.1.41). Catalysed by glutamate-5-semialdehyde dehydrogenase: proA_2 (EnteroDNA1_03638).
3. L-Glutamate 5-semialdehyde <=> (S)-1-Pyrroline-5-carboxylate. L-Glutamate 5-semialdehyde <=> (S)-1-Pyrroline-5-carboxylate + H2O (R03314). Non-enzymatic.
4. (S)-1-Pyrroline-5-carboxylate <=> L-Proline. L-Proline + NADP+ <=> (S)-1-Pyrroline-5-carboxylate + NADPH + H+ (R01251, EC 1.5.1.2). Catalysed by pyrroline-5-carboxylate reductase: proC (EnteroDNA1_03687).

Proline degradation, proline => glutamate (module M00970, complete in this genome)
1. L-Proline => (S)-1-Pyrroline-5-carboxylate. L-Proline + Quinone <=> (S)-1-Pyrroline-5-carboxylate + Hydroquinone (R01253, EC 1.5.5.2). Catalysed by RHH-type transcriptional regulator, proline utilization regulon repressor / proline dehydrogenase / delta 1-pyrroline-5-carboxylate dehydrogenase: putA (EnteroDNA1_00058).
2. (S)-1-Pyrroline-5-carboxylate <=> L-Glutamate 5-semialdehyde. L-Glutamate 5-semialdehyde <=> (S)-1-Pyrroline-5-carboxylate + H2O (R03314). Non-enzymatic.
3. L-Glutamate 5-semialdehyde => L-Glutamate. L-Glutamate 5-semialdehyde + NADP+ + H2O <=> L-Glutamate + NADPH + H+ (R13148, EC 1.2.1.88). Catalysed by RHH-type transcriptional regulator, proline utilization regulon repressor / proline dehydrogenase / delta 1-pyrroline-5-carboxylate dehydrogenase: putA.

Arginine succinyltransferase pathway, arginine => glutamate (module M00879, partly present)
1. L-Arginine => N2-Succinyl-L-arginine. Succinyl-CoA + L-Arginine <=> CoA + N2-Succinyl-L-arginine (R00832, EC 2.3.1.109). Catalysed by arginine N-succinyltransferase: astA (EnteroDNA1_00215).
2. N2-Succinyl-L-arginine => N2-Succinyl-L-ornithine. Reaction R04189.
3. N2-Succinyl-L-ornithine => N-Succinyl-L-glutamate 5-semialdehyde. N2-Succinyl-L-ornithine + 2-Oxoglutarate <=> N-Succinyl-L-glutamate 5-semialdehyde + L-Glutamate (R04217, EC 2.6.1.81). Catalysed by succinylornithine aminotransferase: astC (EnteroDNA1_00214).
4. N-Succinyl-L-glutamate 5-semialdehyde => N-Succinyl-L-glutamate. N-Succinyl-L-glutamate 5-semialdehyde + NAD+ + H2O <=> N-Succinyl-L-glutamate + NADH + H+ (R05049, EC 1.2.1.71). Catalysed by succinylglutamic semialdehyde dehydrogenase: astD (EnteroDNA1_00216).
5. N-Succinyl-L-glutamate => L-Glutamate. N-Succinyl-L-glutamate + H2O <=> L-Glutamate + Succinate (R00411, EC 3.5.1.96). Catalysed by succinylglutamate desuccinylase: astE (EnteroDNA1_00219).

Polyamine biosynthesis, arginine => agmatine => putrescine => spermidine (module M00133, partly present)
1. L-Arginine => Agmatine. L-Arginine <=> Agmatine + CO2 (R00566, EC 4.1.1.19). Catalysed by arginine decarboxylase: speA (EnteroDNA1_02031).
2. Agmatine => Putrescine. Agmatine + H2O <=> Putrescine + Urea (R01157, EC 3.5.3.11). Catalysed by agmatinase: speB (EnteroDNA1_02030).
3. New starting compound: S-Adenosyl-L-methionine => S-Adenosylmethioninamine. S-Adenosyl-L-methionine + H+ <=> S-Adenosylmethioninamine + CO2 (R00178, EC 4.1.1.50). Catalysed by S-adenosylmethionine decarboxylase: speD (EnteroDNA1_03523).
4. S-Adenosylmethioninamine + Putrescine => Spermidine. Reaction R01920.

Further reactions
* (S)-1-Pyrroline-5-carboxylate <=> L-Proline. L-Proline + NAD+ <=> (S)-1-Pyrroline-5-carboxylate + NADH + H+ (R01248, EC 1.5.1.2). Catalysed by pyrroline-5-carboxylate reductase: proC.
* L-Ornithine => Putrescine. L-Ornithine <=> Putrescine + CO2 (R00670, EC 4.1.1.17). Catalysed by ornithine decarboxylase: speF (EnteroDNA1_03997).
* 4-Aminobutyraldehyde => 4-Aminobutanoate. 4-Aminobutyraldehyde + NAD+ + H2O <=> 4-Aminobutanoate + NADH + H+ (R02549, EC 1.2.1.19). Catalysed by aminobutyraldehyde dehydrogenase: prr (EnteroDNA1_00782).
* Putrescine => N-Acetylputrescine. Acetyl-CoA + Putrescine <=> CoA + N-Acetylputrescine (R01154, EC 2.3.1.57). Catalysed by diamine N-acetyltransferase: speG_1 (EnteroDNA1_00439).
* Putrescine => 4-Aminobutyraldehyde. Putrescine + 2-Oxoglutarate <=> 4-Aminobutyraldehyde + L-Glutamate (R01155, EC 2.6.1.82). Catalysed by putrescine aminotransferase: patA_2 (EnteroDNA1_02178).
* L-Glutamate 5-semialdehyde => L-Glutamate. L-Glutamate 5-semialdehyde + NAD+ + H2O <=> L-Glutamate + NADH + H+ (R00245, EC 1.2.1.88). Catalysed by RHH-type transcriptional regulator, proline utilization regulon repressor / proline dehydrogenase / delta 1-pyrroline-5-carboxylate dehydrogenase: putA.
* (S)-1-Pyrroline-5-carboxylate => L-Glutamate. (S)-1-Pyrroline-5-carboxylate + NAD+ + 2 H2O <=> L-Glutamate + NADH + H+ (R00707, EC 1.2.1.88). Catalysed by RHH-type transcriptional regulator, proline utilization regulon repressor / proline dehydrogenase / delta 1-pyrroline-5-carboxylate dehydrogenase: putA.
* L-1-Pyrroline-3-hydroxy-5-carboxylate => Hydroxyproline. Hydroxyproline + NAD+ <=> L-1-Pyrroline-3-hydroxy-5-carboxylate + NADH + H+ (R03291, EC 1.5.1.2). Catalysed by pyrroline-5-carboxylate reductase: proC.
* L-1-Pyrroline-3-hydroxy-5-carboxylate => Hydroxyproline. Hydroxyproline + NADP+ <=> L-1-Pyrroline-3-hydroxy-5-carboxylate + NADPH + H+ (R03293, EC 1.5.1.2). Catalysed by pyrroline-5-carboxylate reductase: proC.
* L-4-Hydroxyglutamate semialdehyde => L-erythro-4-Hydroxyglutamate. L-erythro-4-Hydroxyglutamate + NADH + H+ <=> L-4-Hydroxyglutamate semialdehyde + NAD+ + H2O (R05051, EC 1.2.1.88). Catalysed by RHH-type transcriptional regulator, proline utilization regulon repressor / proline dehydrogenase / delta 1-pyrroline-5-carboxylate dehydrogenase: putA.
* L-erythro-4-Hydroxyglutamate => (4R)-4-Hydroxy-2-oxoglutarate. L-erythro-4-Hydroxyglutamate + 2-Oxoglutarate <=> (4R)-4-Hydroxy-2-oxoglutarate + L-Glutamate (R05052, EC 2.6.1.1). Catalysed by aspartate aminotransferase: aspC (EnteroDNA1_04225).
* L-1-Pyrroline-3-hydroxy-5-carboxylate => L-erythro-4-Hydroxyglutamate. L-1-Pyrroline-3-hydroxy-5-carboxylate + NAD+ + 2 H2O <=> L-erythro-4-Hydroxyglutamate + NADH + H+ (R04444, EC 1.2.1.88). Catalysed by RHH-type transcriptional regulator, proline utilization regulon repressor / proline dehydrogenase / delta 1-pyrroline-5-carboxylate dehydrogenase: putA.
* L-1-Pyrroline-3-hydroxy-5-carboxylate => L-erythro-4-Hydroxyglutamate. L-1-Pyrroline-3-hydroxy-5-carboxylate + NADP+ + 2 H2O <=> L-erythro-4-Hydroxyglutamate + NADPH + H+ (R04445, EC 1.2.1.88). Catalysed by RHH-type transcriptional regulator, proline utilization regulon repressor / proline dehydrogenase / delta 1-pyrroline-5-carboxylate dehydrogenase: putA.

Modules complete in this genome
* Proline biosynthesis, glutamate => proline (M00015)
* Proline degradation, proline => glutamate (M00970)
